wMC1 (hongzhonglu/digital_cell_course): Endocytosis
Organism: Saccharomyces cerevisiae S288C
24 reactions and 2 genes.
The model file names no subsystems; reactions are grouped by the subsystem or pathway that their identifiers have in BiGG, VMH, KEGG or MetaCyc, so a group may be only a fragment of its pathway.

reaction | equation | compartment | EC | gene rule | PMID
PI 4-P 5-kinase (1-16:0, 2-16:1), nucleus (No1) | ATP [nucleus] + 1-phosphatidyl-1D-myo-inositol 4-phosphate (1-16:0, 2-16:1) [nucleus] + 0.000155253 prot_P38994 [cytoplasm] -> ADP [nucleus] + H+ [nucleus] + 1-phosphatidyl-1D-myo-inositol 4,5-bisphosphate (1-16:0, 2-16:1) [nucleus] | several | - | MSS4 | -
PI 4-P 5-kinase (1-16:1, 2-16:1), nucleus (No1) | ATP [nucleus] + 1-phosphatidyl-1D-myo-inositol 4-phosphate (1-16:1, 2-16:1) [nucleus] + 0.000155253 prot_P38994 [cytoplasm] -> ADP [nucleus] + H+ [nucleus] + 1-phosphatidyl-1D-myo-inositol 4,5-bisphosphate (1-16:1, 2-16:1) [nucleus] | several | - | MSS4 | -
PI 4-P 5-kinase (1-18:0, 2-16:1), nucleus (No1) | ATP [nucleus] + 1-phosphatidyl-1D-myo-inositol 4-phosphate (1-18:0, 2-16:1) [nucleus] + 0.000155253 prot_P38994 [cytoplasm] -> ADP [nucleus] + H+ [nucleus] + 1-phosphatidyl-1D-myo-inositol 4,5-bisphosphate (1-18:0, 2-16:1) [nucleus] | several | - | MSS4 | -
PI 4-P 5-kinase (1-18:1, 2-16:1), nucleus (No1) | ATP [nucleus] + 1-phosphatidyl-1D-myo-inositol 4-phosphate (1-18:1, 2-16:1) [nucleus] + 0.000155253 prot_P38994 [cytoplasm] -> ADP [nucleus] + H+ [nucleus] + 1-phosphatidyl-1D-myo-inositol 4,5-bisphosphate (1-18:1, 2-16:1) [nucleus] | several | - | MSS4 | -
PI 4-P 5-kinase (1-16:0, 2-18:1), nucleus (No1) | ATP [nucleus] + 1-phosphatidyl-1D-myo-inositol 4-phosphate (1-16:0, 2-18:1) [nucleus] + 0.000155253 prot_P38994 [cytoplasm] -> ADP [nucleus] + H+ [nucleus] + 1-phosphatidyl-1D-myo-inositol 4,5-bisphosphate (1-16:0, 2-18:1) [nucleus] | several | - | MSS4 | -
PI 4-P 5-kinase (1-16:1, 2-18:1), nucleus (No1) | ATP [nucleus] + 1-phosphatidyl-1D-myo-inositol 4-phosphate (1-16:1, 2-18:1) [nucleus] + 0.000155253 prot_P38994 [cytoplasm] -> ADP [nucleus] + H+ [nucleus] + 1-phosphatidyl-1D-myo-inositol 4,5-bisphosphate (1-16:1, 2-18:1) [nucleus] | several | - | MSS4 | -
PI 4-P 5-kinase (1-18:0, 2-18:1), nucleus (No1) | ATP [nucleus] + 1-phosphatidyl-1D-myo-inositol 4-phosphate (1-18:0, 2-18:1) [nucleus] + 0.000155253 prot_P38994 [cytoplasm] -> ADP [nucleus] + H+ [nucleus] + 1-phosphatidyl-1D-myo-inositol 4,5-bisphosphate (1-18:0, 2-18:1) [nucleus] | several | - | MSS4 | -
PI 4-P 5-kinase (1-18:1, 2-18:1), nucleus (No1) | ATP [nucleus] + 1-phosphatidyl-1D-myo-inositol 4-phosphate (1-18:1, 2-18:1) [nucleus] + 0.000155253 prot_P38994 [cytoplasm] -> ADP [nucleus] + H+ [nucleus] + 1-phosphatidyl-1D-myo-inositol 4,5-bisphosphate (1-18:1, 2-18:1) [nucleus] | several | - | MSS4 | -
PI 4-P 5-kinase (1-16:0, 2-16:1), cell envelope (No1) | ATP [cell envelope] + 1-phosphatidyl-1D-myo-inositol 4-phosphate (1-16:0, 2-16:1) [cell envelope] + 0.000155253 prot_P38994 [cytoplasm] -> H+ [cell envelope] + ADP [cell envelope] + 1-phosphatidyl-1D-myo-inositol 4,5-bisphosphate (1-16:0, 2-16:1) [cell envelope] | several | - | MSS4 | -
PI 4-P 5-kinase (1-16:1, 2-16:1), cell envelope (No1) | ATP [cell envelope] + 1-phosphatidyl-1D-myo-inositol 4-phosphate (1-16:1, 2-16:1) [cell envelope] + 0.000155253 prot_P38994 [cytoplasm] -> H+ [cell envelope] + ADP [cell envelope] + 1-phosphatidyl-1D-myo-inositol 4,5-bisphosphate (1-16:1, 2-16:1) [cell envelope] | several | - | MSS4 | -
PI 4-P 5-kinase (1-18:0, 2-16:1), cell envelope (No1) | ATP [cell envelope] + 1-phosphatidyl-1D-myo-inositol 4-phosphate (1-18:0, 2-16:1) [cell envelope] + 0.000155253 prot_P38994 [cytoplasm] -> H+ [cell envelope] + ADP [cell envelope] + 1-phosphatidyl-1D-myo-inositol 4,5-bisphosphate (1-18:0, 2-16:1) [cell envelope] | several | - | MSS4 | -
PI 4-P 5-kinase (1-18:1, 2-16:1), cell envelope (No1) | ATP [cell envelope] + 1-phosphatidyl-1D-myo-inositol 4-phosphate (1-18:1, 2-16:1) [cell envelope] + 0.000155253 prot_P38994 [cytoplasm] -> H+ [cell envelope] + ADP [cell envelope] + 1-phosphatidyl-1D-myo-inositol 4,5-bisphosphate (1-18:1, 2-16:1) [cell envelope] | several | - | MSS4 | -
PI 4-P 5-kinase (1-16:0, 2-18:1), cell envelope (No1) | ATP [cell envelope] + 1-phosphatidyl-1D-myo-inositol 4-phosphate (1-16:0, 2-18:1) [cell envelope] + 0.000155253 prot_P38994 [cytoplasm] -> H+ [cell envelope] + ADP [cell envelope] + 1-phosphatidyl-1D-myo-inositol 4,5-bisphosphate (1-16:0, 2-18:1) [cell envelope] | several | - | MSS4 | -
PI 4-P 5-kinase (1-16:1, 2-18:1), cell envelope (No1) | ATP [cell envelope] + 1-phosphatidyl-1D-myo-inositol 4-phosphate (1-16:1, 2-18:1) [cell envelope] + 0.000155253 prot_P38994 [cytoplasm] -> H+ [cell envelope] + ADP [cell envelope] + 1-phosphatidyl-1D-myo-inositol 4,5-bisphosphate (1-16:1, 2-18:1) [cell envelope] | several | - | MSS4 | -
PI 4-P 5-kinase (1-18:0, 2-18:1), cell envelope (No1) | ATP [cell envelope] + 1-phosphatidyl-1D-myo-inositol 4-phosphate (1-18:0, 2-18:1) [cell envelope] + 0.000155253 prot_P38994 [cytoplasm] -> H+ [cell envelope] + ADP [cell envelope] + 1-phosphatidyl-1D-myo-inositol 4,5-bisphosphate (1-18:0, 2-18:1) [cell envelope] | several | - | MSS4 | -
PI 4-P 5-kinase (1-18:1, 2-18:1), cell envelope (No1) | ATP [cell envelope] + 1-phosphatidyl-1D-myo-inositol 4-phosphate (1-18:1, 2-18:1) [cell envelope] + 0.000155253 prot_P38994 [cytoplasm] -> H+ [cell envelope] + ADP [cell envelope] + 1-phosphatidyl-1D-myo-inositol 4,5-bisphosphate (1-18:1, 2-18:1) [cell envelope] | several | - | MSS4 | -
PC phospholipase D (1-16:0, 2-16:1), cell envelope (No1) | phosphatidylcholine (1-16:0, 2-16:1) [cell envelope] + H2O [cell envelope] + 0.000298686 prot_P36126 [cytoplasm] -> choline [cell envelope] + H+ [cell envelope] + phosphatidate (1-16:0, 2-16:1) [cell envelope] | several | - | SPO14 | -
PC phospholipase D (1-16:1, 2-16:1), cell envelope (No1) | H2O [cell envelope] + phosphatidylcholine (1-16:1, 2-16:1) [cell envelope] + 0.000298686 prot_P36126 [cytoplasm] -> choline [cell envelope] + H+ [cell envelope] + phosphatidate (1-16:1, 2-16:1) [cell envelope] | several | - | SPO14 | -
PC phospholipase D (1-18:0, 2-16:1), cell envelope (No1) | H2O [cell envelope] + phosphatidylcholine (1-18:0, 2-16:1) [cell envelope] + 0.000298686 prot_P36126 [cytoplasm] -> choline [cell envelope] + H+ [cell envelope] + phosphatidate (1-18:0, 2-16:1) [cell envelope] | several | - | SPO14 | -
PC phospholipase D (1-18:1, 2-16:1), cell envelope (No1) | H2O [cell envelope] + phosphatidylcholine (1-18:1, 2-16:1) [cell envelope] + 0.000298686 prot_P36126 [cytoplasm] -> choline [cell envelope] + H+ [cell envelope] + phosphatidate (1-18:1, 2-16:1) [cell envelope] | several | - | SPO14 | -
PC phospholipase D (1-16:0, 2-18:1), cell envelope (No1) | H2O [cell envelope] + phosphatidylcholine (1-16:0, 2-18:1) [cell envelope] + 0.000298686 prot_P36126 [cytoplasm] -> choline [cell envelope] + H+ [cell envelope] + phosphatidate (1-16:0, 2-18:1) [cell envelope] | several | - | SPO14 | -
PC phospholipase D (1-16:1, 2-18:1), cell envelope (No1) | H2O [cell envelope] + phosphatidylcholine (1-16:1, 2-18:1) [cell envelope] + 0.000298686 prot_P36126 [cytoplasm] -> choline [cell envelope] + H+ [cell envelope] + phosphatidate (1-16:1, 2-18:1) [cell envelope] | several | - | SPO14 | -
PC phospholipase D (1-18:0, 2-18:1), cell envelope (No1) | H2O [cell envelope] + phosphatidylcholine (1-18:0, 2-18:1) [cell envelope] + 0.000298686 prot_P36126 [cytoplasm] -> choline [cell envelope] + H+ [cell envelope] + phosphatidate (1-18:0, 2-18:1) [cell envelope] | several | - | SPO14 | -
PC phospholipase D (1-18:1, 2-18:1), cell envelope (No1) | H2O [cell envelope] + phosphatidylcholine (1-18:1, 2-18:1) [cell envelope] + 0.000298686 prot_P36126 [cytoplasm] -> choline [cell envelope] + H+ [cell envelope] + phosphatidate (1-18:1, 2-18:1) [cell envelope] | several | - | SPO14 | -

Genes: MSS4, SPO14